Glycolysis/gluconeogenesis in Bacillus vallismortis DV1-F-3
Subsystem of AGORA 1.03 Bacillus vallismortis DV1-F-3, a genome-scale metabolic model of Bacillus vallismortis DV1-F-3. It holds 31 reactions and 37 genes.

1. 6-phospho-beta-glucosidase, EC 3.2.1.86
   Water + Salicin 6-phosphate => 2-(Hydroxymethyl)phenol + D-Glucose 6-phosphate  (cytosol)

2. alpha-D-Glucose 6-phosphate ketol-isomerase, EC 5.1.3.15, 5.3.1.9
   D-Glucose 6-phosphate <=> beta-D-glucose 6-phosphate  (cytosol)
   Genes: g.23549.CDS.2101

3. beta-D-Glucose 6-phosphate ketol-isomerase, EC 5.3.1.9
   beta-D-glucose 6-phosphate <=> D-Fructose 6-phosphate  (cytosol)
   Genes: g.23549.CDS.2101

4. Phosphofructokinase, EC 2.7.1.11
   ATP + D-Fructose 6-phosphate => ADP + D-Fructose 1,6-bisphosphate + proton  (cytosol)
   Genes: 1051502.3.peg.2242

5. Fructose-Bisphosphate Aldolase, EC 4.1.2.13
   D-Fructose 1,6-bisphosphate <=> Dihydroxyacetone phosphate + Glyceraldehyde 3-phosphate  (cytosol)
   Genes: 1051502.3.peg.1406

6. Triose-Phosphate Isomerase, EC 5.3.1.1
   Dihydroxyacetone phosphate <=> Glyceraldehyde 3-phosphate  (cytosol)
   Genes: 1051502.3.peg.1054

7. Glyceraldehyde-3-Phosphate Dehydrogenase, EC 1.2.1.12, 1.2.1.59
   Glyceraldehyde 3-phosphate + Nicotinamide adenine dinucleotide + hydrogenphosphate <=> 3-Phospho-D-glyceroyl phosphate + proton + Nicotinamide adenine dinucleotide - reduced  (cytosol)
   Genes: 1051502.3.peg.1057

8. Acylphosphatase, EC 3.6.1.7
   3-Phospho-D-glyceroyl phosphate + Water => 3-Phospho-D-glycerate + proton + hydrogenphosphate  (cytosol)
   Genes: g.23549.CDS.3060

9. Phosphoglycerate Kinase, EC 2.7.2.3
   3-Phospho-D-glycerate + ATP <=> 3-Phospho-D-glyceroyl phosphate + ADP  (cytosol)
   Genes: 1051502.3.peg.1055

10. Diphosphoglyceromutase, EC 5.4.2.4
   3-Phospho-D-glyceroyl phosphate <=> 2,3-bisphosphonato-D-glycerate(5-) + proton  (cytosol)
   Genes: g.23549.CDS.1403

11. D-Glyceraldehyde-3-phosphate:NADP+ oxidoreductase(phosphorylating)
   Glyceraldehyde 3-phosphate + Nicotinamide adenine dinucleotide phosphate + hydrogenphosphate <=> 3-Phospho-D-glyceroyl phosphate + proton + Nicotinamide adenine dinucleotide phosphate - reduced  (cytosol)
   Genes: 1051502.3.peg.2263

12. Phosphoglycerate Mutase, EC 5.4.2.1, 5.4.2.11, 5.4.2.12
   D-Glycerate 2-phosphate <=> 3-Phospho-D-glycerate  (cytosol)
   Genes: 1051502.3.peg.1053

13. Fructose-Bisphosphatase, EC 3.1.3.11
   D-Fructose 1,6-bisphosphate + Water => D-Fructose 6-phosphate + hydrogenphosphate  (cytosol)
   Genes: 1051502.3.peg.1402

14. Glucose-6-Phosphate Isomerase, EC 5.3.1.9
   D-Glucose 6-phosphate <=> D-Fructose 6-phosphate  (cytosol)
   Genes: 1051502.3.peg.2452

15. Phosphoglucomutase, EC 5.4.2.2, 5.4.2.5, 5.4.2.8
   D-Glucose 1-phosphate <=> D-Glucose 6-phosphate  (cytosol)

16. Aldehyde Dehydrogenase (Acetaldehyde, NAD), EC 1.2.1.3, 1.2.1.5
   acetaldehyde + Water + Nicotinamide adenine dinucleotide => acetate + 2 proton + Nicotinamide adenine dinucleotide - reduced  (cytosol)
   Genes: g.23549.CDS.4110 or g.23549.CDS.1405 or g.23549.CDS.3329

17. Acetyl Coenzyme A Synthetase, EC 6.2.1.1
   acetate + ATP + Coenzyme A => Acetyl-CoA + AMP + Diphosphate  (cytosol)
   Genes: g.23549.CDS.2739

18. pyruvate dehydrogenase (dihydrolipoamide) reversible, EC 2.3.1.12, 2.3.1.168
   S-Acetyldihydrolipoamide + Coenzyme A <=> Acetyl-CoA + dihydrolipoamide  (cytosol)
   Genes: (g.23549.CDS.1554 or g.23549.CDS.346) or g.23549.CDS.3787

19. pyruvate dehydrogenase (dihydrolipoamide dehydrogenase)
   dihydrolipoamide + Nicotinamide adenine dinucleotide => proton + lipoamide + Nicotinamide adenine dinucleotide - reduced  (cytosol)
   Genes: g.23549.CDS.722 or g.23549.CDS.740 or g.23549.CDS.3413

20. pyruvate dehydrogenase (lipoamide), EC 1.2.4.1
   proton + lipoamide + pyruvate => S-Acetyldihydrolipoamide + carbon dioxide  (cytosol)

21. 6-phospho-beta-glucosidase
   6-Phospho-beta-D-glucosyl-(1,4)-D-glucose + Water => D-Glucose 6-phosphate + D-glucose  (cytosol)

22. Hexokinase (D-Glucose:ATP), EC 2.7.1.1, 2.7.1.2
   ATP + D-glucose => ADP + D-Glucose 6-phosphate + proton  (cytosol)
   Genes: 1051502.3.peg.574

23. Enolase, EC 4.2.1.11
   D-Glycerate 2-phosphate <=> Water + Phosphoenolpyruvate  (cytosol)
   Genes: 1051502.3.peg.1052

24. Pyruvate Kinase, EC 2.7.1.40
   ADP + proton + Phosphoenolpyruvate => ATP + pyruvate  (cytosol)
   Genes: g.23549.CDS.1897

25. L-Lactate Dehydrogenase, EC 1.1.1.27
   (S)-lactate + Nicotinamide adenine dinucleotide <=> proton + Nicotinamide adenine dinucleotide - reduced + pyruvate  (cytosol)
   Genes: g.23549.CDS.4010 or g.23549.CDS.4010

26. phosphoenolpyruvate synthase, EC 2.7.9.2
   ATP + Water + pyruvate => AMP + 2 proton + Phosphoenolpyruvate + hydrogenphosphate  (cytosol)
   Genes: g.23549.CDS.1408

27. fructose-1-phosphate kinase, EC 2.7.1.56
   ATP + D-Fructose 1-phosphate => ADP + D-Fructose 1,6-bisphosphate + proton  (cytosol)
   Genes: 1051502.3.peg.859

28. glucose-1-phosphate adenylyltransferase, EC 2.7.7.27
   ATP + D-Glucose 1-phosphate + proton => ADP alpha-D-glucoside(2-) + Diphosphate  (cytosol)
   Genes: g.23549.CDS.2721 and g.23549.CDS.2714

29. ATPD-glucose 6-phosphotransferase
   ATP + beta D-glucose => ADP + beta-D-glucose 6-phosphate + proton  (cytosol)
   Genes: g.23549.CDS.290

30. Phosphoenolpyruvate Carboxykinase (GTP)
   GTP + Oxaloacetate => carbon dioxide + GDP + Phosphoenolpyruvate  (cytosol)
   Genes: g.23549.CDS.50

31. Phosphofructokinase, EC 2.7.1.11, 2.7.1.144, 2.7.1.56
   ATP + D-Tagatose 6-phosphate => ADP + proton + D-Tagatose 1,6-biphosphate  (cytosol)
   Genes: (g.23549.CDS.638 and g.23549.CDS.638) or g.23549.CDS.2302 or (g.23549.CDS.2347 or g.23549.CDS.2724) or g.23549.CDS.1425

Genes: g.23549.CDS.2739, g.23549.CDS.3060, g.23549.CDS.4110, g.23549.CDS.1405, g.23549.CDS.3329, g.23549.CDS.1403, 1051502.3.peg.1052, 1051502.3.peg.1406, 1051502.3.peg.1402, 1051502.3.peg.859, g.23549.CDS.2101, 1051502.3.peg.1057, 1051502.3.peg.2263, g.23549.CDS.2721, g.23549.CDS.2714, 1051502.3.peg.574, g.23549.CDS.290, g.23549.CDS.4010, g.23549.CDS.1554, g.23549.CDS.346, g.23549.CDS.3787, g.23549.CDS.722, g.23549.CDS.740, g.23549.CDS.3413, g.23549.CDS.50, 1051502.3.peg.2242, g.23549.CDS.638, g.23549.CDS.2302, g.23549.CDS.2347, g.23549.CDS.2724, g.23549.CDS.1425, 1051502.3.peg.2452, 1051502.3.peg.1055, 1051502.3.peg.1053, g.23549.CDS.1408, g.23549.CDS.1897, 1051502.3.peg.1054